Cardiolipin Biosynthesis CL(16:0/18:2(9Z,12Z)/22:5(7Z,10Z,13Z,16Z,19Z)/16:0) (SMP0077494, PW078510)

Organism: Bos taurus
Category: Metabolic

Steps
1. NADH + Dihydroxyacetone phosphate + Hydrogen Ion => NAD + Glycerol 3-phosphate; enzyme: Glycerol-3-phosphate dehydrogenase [NAD(+)], cytoplasmic (GPD1)
2. Palmityl-CoA + Glycerol 3-phosphate => Coenzyme A + LPA(16:0/0:0); enzyme: Dihydroxyacetone phosphate acyltransferase (GNPAT)
3. Linoleoyl-CoA + LPA(16:0/0:0) => Coenzyme A + PA(16:0/18:2(9Z,12Z)); enzyme: 1-acyl-sn-glycerol-3-phosphate acyltransferase delta (AGPAT4)
4. Transport: PA(16:0/18:2(9Z,12Z)) [Mitochondrial Outer Membrane] => PA(16:0/18:2(9Z,12Z)) [Mitochondrial Inner Membrane]
5. Cytidine triphosphate + PA(16:0/18:2(9Z,12Z)) => CDP-DG(16:0/18:2(9Z,12Z)) + Pyrophosphate; enzyme: Phosphatidate cytidylyltransferase 2 (CDS2); EC 2.7.7.41
6. CDP-DG(16:0/18:2(9Z,12Z)) + Glycerol 3-phosphate => Cytidine monophosphate + PGP(16:0/18:2(9Z,12Z)); enzyme: CDP-diacylglycerol--glycerol-3-phosphate 3-phosphatidyltransferase, mitochondrial (PGS1); EC 2.7.8.5
7. Water + PGP(16:0/18:2(9Z,12Z)) => PG(16:0/18:2(9Z,12Z)) + Phosphate; enzyme: Protein tyrosine phosphatase, mitochondrial 1 (PTPMT1)
8. PG(16:0/18:2(9Z,12Z)) + CDP-DG(22:5(7Z,10Z,13Z,16Z,19Z)/16:0) => Cytidine monophosphate + CL(16:0/18:2(9Z,12Z)/22:5(7Z,10Z,13Z,16Z,19Z)/16:0); enzyme: CRLS1 protein (CRLS1)

Linked pathways
Glycolysis via Dihydroxyacetone phosphate

Proteins
Glycerol-3-phosphate dehydrogenase [NAD(+)], cytoplasmic (GPD1, Q5EA88); Phosphatidate cytidylyltransferase 2 (CDS2, A0JNC1); Dihydroxyacetone phosphate acyltransferase (GNPAT, A4IF87); CDP-diacylglycerol--glycerol-3-phosphate 3-phosphatidyltransferase, mitochondrial (PGS1, Q2KJ28); CRLS1 protein (CRLS1, A5PJS7); Protein tyrosine phosphatase, mitochondrial 1 (PTPMT1, Q2NKZ7); 1-acyl-sn-glycerol-3-phosphate acyltransferase delta (AGPAT4, Q5E9R2)

Metabolites
CDP-DG(16:0/18:2(9Z,12Z)); CDP-DG(22:5(7Z,10Z,13Z,16Z,19Z)/16:0); CL(16:0/18:2(9Z,12Z)/22:5(7Z,10Z,13Z,16Z,19Z)/16:0); Coenzyme A; Cytidine monophosphate; Cytidine triphosphate; Dihydroxyacetone phosphate; Glycerol 3-phosphate; Hydrogen Ion; LPA(16:0/0:0); Linoleoyl-CoA; NAD; NADH; PA(16:0/18:2(9Z,12Z)); PG(16:0/18:2(9Z,12Z)); PGP(16:0/18:2(9Z,12Z)); Palmityl-CoA; Phosphate; Pyrophosphate; Water

Summary
Cardiolipin (CL) is an important component of the inner mitochondrial membrane where it constitutes about 20% of the total lipid composition. It is essential for the optimal function of numerous enzymes that are involved in mitochondrial energy metabolism. (Wikipedia) Cardiolipin biosynthesis occurs mainly in the mitochondria, but there also exists an alternative synthesis route for CDP-diacylglycerol that takes place in the endoplasmic reticulum. This second route may supplement this pathway. All membrane-localized enzymes are coloured dark green in the image. First, dihydroxyacetone phosphate (or glycerone phosphate) from glycolysis is used by the cytosolic enzyme glycerol-3-phosphate dehydrogenase [NAD(+)] to synthesize sn-glycerol 3-phosphate. Second, the mitochondrial outer membrane enzyme glycerol-3-phosphate acyltransferase esterifies an acyl-group to the sn-1 position of sn-glycerol 3-phosphate to form 1-acyl-sn-glycerol 3-phosphate (lysophosphatidic acid or LPA). Third, the enzyme 1-acyl-sn-glycerol-3-phosphate acyltransferase converts LPA into phosphatidic acid (PA or 1,2-diacyl-sn-glycerol 3-phosphate) by esterifying an acyl-group to the sn-2 position of the glycerol backbone. PA is then transferred to the inner mitochondrial membrane to continue cardiolipin synthesis. Fourth, magnesium-dependent phosphatidate cytidylyltransferase catalyzes the conversion of PA into CDP-diacylglycerol. Fifth, CDP-diacylglycerol--glycerol-3-phosphate 3-phosphatidyltransferase synthesizes phosphatidylglycerophosphate (PGP). Sixth, phosphatidylglycerophosphatase and protein-tyrosine phosphatase dephosphorylates PGP to form phosphatidylglycerol (PG). Last, cardiolipin synthase catalyzes the synthesis of cardiolipin by transferring a phosphatidyl group from a second CDP-diacylglycerol to PG. It requires a divalent metal cation cofactor.